kegg_model (ArnaudBelcour/kegg2bipartitegraph): Anthocyanin biosynthesis
Organism: an organism or community that the file does not name
71 reactions and 16 genes.

- Cyanidin → Cyanidin 5-O-glucoside in the cytosol. rxn07698, encoded by K12938.
- Cyanidin 5-O-glucoside → Cyanidin 3,5-O-diglucoside in the cytosol. rxn07699, encoded by K12938.
- Cyanidin 3,5-O-diglucoside + p-Coumaroyl-CoA → Cyanidin 3-O-beta-D-glucoside 5-O-(6-coumaroyl-beta-D-glucoside) + CoA in the cytosol. hydroxycinnamoyl-CoA:anthocyanidin 3,5-diglucoside 5-O-glucoside-6'''-O-hydroxycinnamoyltransferase, encoded by K12936.
- Cyanidin 3,5-O-diglucoside + Caffeoyl-CoA → Cyanidin 3-glucoside 5-caffeoylglucoside + CoA in the cytosol. hydroxycinnamoyl-CoA:anthocyanidin 3,5-diglucoside 5-O-glucoside-6'''-O-hydroxycinnamoyltransferase, encoded by K12936.
- Cyanidin 3,5-O-diglucoside + p-Coumaroyl-CoA → Cyanidin 3-O-(6-O-p-coumaroyl)glucoside-5-O-glucoside + CoA in the cytosol. 4-hydroxycinnamoyl-CoA:cyanidin 3,5-O-diglucoside 6''-O-acyltransferase, encoded by K21383.
- Cyanidin 3-O-(6-O-p-coumaroyl)glucoside-5-O-glucoside + Malonyl-CoA → Malonylshisonin + CoA in the cytosol. malonyl-CoA:cyanidin-3-O-(6-caffeoyl-beta-D-glucoside)-5-O-beta-D-glucoside 6'''-O-malonyltransferase, encoded by K12934.
- Delphinidin + UDP-glucose → Delphinidin 3-O-glucoside + UDP in the cytosol. UDP-glucose:anthocyanidin 3-O-D-glucosyltransferase, encoded by K12930.
- Delphinidin 3-O-glucoside + UDP-glucose → Delphinidin 3-O-sophoroside + UDP in the cytosol. UDP-alpha-D-glucose:delphinidin-3-O-glucoside 2''-O-glucosyltransferase, encoded by K12933.
- Delphinidin 3-O-glucoside + p-Coumaroyl-CoA → Delphinidin 3-(6-p-coumaroyl)glucoside + CoA in the cytosol. 4-hydroxycinnamoyl-CoA:delphinidin-3-O-glucoside 6''-O-acyltransferase, encoded by K21383.
- 1-O-Vanilloyl-beta-D-glucose + Delphinidin 3-O-glucoside → Vanillate + Delphinidin 3,7-di-O-beta-D-glucoside in the cytosol. 1-O-vanilloyl-beta-D-glucose:delphinidin-3-O-beta-D-glucoside 7-O-beta-D-glucosyltransferase, encoded by K17192.
- Delphinidin 3-O-glucoside → Petunidin 3-O-glucoside in the cytosol. rxn04404, no gene assigned.
- Delphinidin 3-O-glucoside + 1-O-Sinapoyl-beta-D-glucose → Delphinidin 3,5-diglucoside + Sinapate in the cytosol. 1-O-sinapoyl-beta-D-glucose:delphinidin-3-O-beta-D-glucoside 5-O-beta-D-glucosyltransferase, encoded by K17194.
- Delphinidin 3,5-diglucoside + Caffeoyl-CoA → Delphinidin 3-glucoside 5-caffoyl-glucoside + CoA in the cytosol. hydroxycinnamoyl-CoA:anthocyanidin 3,5-diglucoside 5-O-glucoside-6'''-O-hydroxycinnamoyltransferase, encoded by K12936.
- Delphinidin 3-glucoside 5-caffoyl-glucoside + UDP-glucose → Albireodelphin + UDP in the cytosol. UDP-glucose:anthocyanin 3'-O-beta-D-glucosyltransferase, encoded by K12939.
- Albireodelphin → Gentiodelphin in the cytosol. rxn07714, no gene assigned.
- Delphinidin 3,5-diglucoside + UDP-glucose → Delphinidin 3,5,3'-triglucoside + UDP in the cytosol. UDP-glucose:anthocyanin 3'-O-beta-D-glucosyltransferase, encoded by K12939.
- Delphinidin 3,5,3'-triglucoside → Gentiodelphin in the cytosol. rxn07715, no gene assigned.
- Delphinidin 3,5-diglucoside + p-Coumaroyl-CoA → Delphinidin 3-O-beta-D-glucoside 5-O-(6-coumaroyl-beta-D-glucoside) + CoA in the cytosol. hydroxycinnamoyl-CoA:anthocyanidin 3,5-diglucoside 5-O-glucoside-6'''-O-hydroxycinnamoyltransferase, encoded by K12936.
- Delphinidin 3-O-glucoside + UDP-glucose → Delphinidin 3,5-diglucoside + UDP in the cytosol. UDP-alpha-D-glucose:delphinidin-3-O-beta-D-glucoside 5-O-glucosyltransferase, encoded by K12338.
- Delphinidin 3-O-glucoside + UDP-L-rhamnose → Delphinidin 3-O-rutinoside + UDP in the cytosol. rxn07693, no gene assigned.
- Delphinidin 3-O-rutinoside → Delphinidin-3-(p-coumaroyl)-rutinoside-5-glucoside in the cytosol. rxn07694, no gene assigned.
- Delphinidin-3-(p-coumaroyl)-rutinoside-5-glucoside → Petunidin-3-(p-coumaroyl)-rutinoside-5-glucoside in the cytosol. rxn07695, no gene assigned.
- Petunidin-3-(p-coumaroyl)-rutinoside-5-glucoside → Malvidin-3-(p-coumaroyl)-rutinoside-5-glucoside in the cytosol. rxn07696, no gene assigned.
- Delphinidin-3-(p-coumaroyl)-rutinoside-5-glucoside → Malvidin-3-(p-coumaroyl)-rutinoside-5-glucoside in the cytosol. rxn07697, no gene assigned.
- Delphinidin 3-O-glucoside + Caffeoyl-CoA → Delphinidin 3-O-(6-caffeoyl-beta-D-glucoside) + CoA in the cytosol. caffeoyl-CoA:delphinidin-3-O-glucoside 6''-O-acyltransferase, encoded by K21383.
- Delphinidin 3-O-glucoside → Malvidin 3-O-glucoside in the cytosol. rxn07114, no gene assigned.
- Delphinidin 3-O-glucoside + UDP-D-xylose → Delphinidin 3-O-beta-D-sambubioside + UDP in the cytosol. UDP-alpha-D-xylose:delphinidin-3-O-beta-D-glucoside 2'''-O-xylosyltransferase, encoded by K17193.
- Delphinidin 3-O-beta-D-sambubioside + UDP-glucose → Delphinidin 5-O-beta-D-glucoside 3-O-beta-D-sambubioside + UDP in the cytosol. UDP-alpha-D-glucose:delphinidin-3-O-beta-D-sambubioside 5-O-glucosyltransferase, no gene assigned.
- Delphinidin 3-O-glucoside + Malonyl-CoA → Delphinidin 3-O-(6''-O-malonyl)-beta-D-glucoside + CoA in the cytosol. malonyl-CoA:anthocyanidin-3-O-beta-D-glucoside 6''-O-malonyltransferase, encoded by K12931.
- Delphinidin 3-O-(6''-O-malonyl)-beta-D-glucoside + UDP-glucose → Delphinidin 3-O-(6''-O-malonyl)-beta-glucoside-3'-O-beta-glucoside + UDP in the cytosol. UDP-glucose:delphinidin 3'-O-beta-D-glucosyltransferase, encoded by K12939.
- Delphinidin 3-O-(6''-O-malonyl)-beta-glucoside-3'-O-beta-glucoside + UDP-glucose → Ternatin C5 + UDP in the cytosol. UDP-glucose:delphinidin 3-O-(6''-O-malonyl)-beta-D-glucoside-3'-O-beta-D-glucoside 5'-O-glucosyltransferase, no gene assigned.
- Ternatin C5 → Ternatin A1 in the cytosol. rxn07705, no gene assigned.
- Delphinidin 3-O-(6''-O-malonyl)-beta-D-glucoside + Malonyl-CoA → Delphinidin 3-O-3'',6''-O-dimalonylglucoside + CoA in the cytosol. rxn07676, encoded by K12932.
- Cyanidin + UDP-glucose → Cyanidin 3-O-glucoside + UDP in the cytosol. UDP-glucose:anthocyanidin 3-O-D-glucosyltransferase, encoded by K12930.
- Cyanidin 3-O-glucoside + Caffeoyl-CoA → Cyanidin 3-(6-p-caffeoyl)glucoside + CoA in the cytosol. caffeoyl-CoA:cyanidin-3-O-glucoside 6''-O-acyltransferase, encoded by K21383.
- Cyanidin 3-O-glucoside + UDP-L-rhamnose → Cyanidin 3-O-rutinoside + UDP in the cytosol. rxn04633, no gene assigned.
- Cyanidin 3-O-rutinoside + UDP-glucose → Cyanidin 3-O-rutinoside 5-O-beta-D-glucoside + UDP in the cytosol. UDP-glucose:cyanidin 3-O-rutinoside 5-O-beta-D-glucosyltransferase, encoded by K23261.
- Cyanidin 3-O-rutinoside → Cyanidin-3-(p-coumaroyl)-rutinoside-5-glucoside in the cytosol. rxn07690, no gene assigned.
- Cyanidin-3-(p-coumaroyl)-rutinoside-5-glucoside → Peonidin-3-(p-coumaroyl)-rutinoside-5-glucoside in the cytosol. rxn07691, no gene assigned.
- UDP-glucuronate + Cyanidin 3-O-glucoside → UDP + Cyanidin 3-O-(2-O-beta-D-glucuronosyl)-beta-D-glucoside in the cytosol. UDP-D-glucuronate:cyanidin-3-O-beta-glucoside 2-O-beta-glucuronosyltransferase, encoded by K12937.
- Cyanidin 3-O-glucoside + UDP-D-xylose → Cyanidin 3-O-beta-D-sambubioside + UDP in the cytosol. UDP-alpha-D-xylose:cyanidin-3-O-beta-D-glucoside 2'''-O-xylosyltransferase, encoded by K17193.
- Cyanidin 3-O-beta-D-sambubioside + UDP-glucose → Cyanidin 5-O-beta-D-glucoside 3-O-beta-D-sambubioside + UDP in the cytosol. UDP-alpha-D-glucose:cyanidin-3-O-beta-D-sambubioside 5-O-glucosyltransferase, no gene assigned.
- Cyanidin 3-O-glucoside + Malonyl-CoA → Cyanidin 3-O-(6-O-malonyl-beta-D-glucoside) + CoA in the cytosol. malonyl-CoA:anthocyanidin-3-O-beta-D-glucoside 6''-O-malonyltransferase, encoded by K12931.
- Cyanidin 3-O-(6-O-malonyl-beta-D-glucoside) + UDP-glucuronate → Cyanidin-3-O-(6''-O-malonyl-2''-O-glucuronyl)glucoside + UDP in the cytosol. UDP-alpha-D-glucuronate:cyanidin-3-O-(6-O-malonyl-beta-D-glucoside) 2-O-beta-D-glucuronosyltransferase, encoded by K12937.
- Cyanidin 3-O-(6-O-malonyl-beta-D-glucoside) + Malonyl-CoA → Cyanidin 3-O-3'',6''-O-dimalonylglucoside + CoA in the cytosol. rxn07675, encoded by K12932.
- 1-O-Vanilloyl-beta-D-glucose + Cyanidin 3-O-glucoside → Vanillate + Cyanidin 3,7-di-O-beta-D-glucoside in the cytosol. 1-O-vanilloyl-beta-D-glucose:cyanidin-3-O-beta-D-glucoside 7-O-beta-D-glucosyltransferase, encoded by K17192.
- Cyanidin 3-O-glucoside → Peonidin 3-O-glucoside in the cytosol. rxn04403, no gene assigned.
- Cyanidin 3-O-glucoside + UDP-glucose → Cyanidin 3,5-O-diglucoside + UDP in the cytosol. UDP-alpha-D-glucose:cyanidin-3-O-beta-D-glucoside 5-O-glucosyltransferase, encoded by K12338.
- 1-O-Sinapoyl-beta-D-glucose + Cyanidin 3-O-glucoside → Sinapate + Cyanidin 3,5-O-diglucoside in the cytosol. 1-O-sinapoyl-beta-D-glucose:cyanidin-3-O-beta-D-glucoside 5-O-beta-D-glucosyltransferase, encoded by K17194.
- Cyanidin 3-O-glucoside + p-Coumaroyl-CoA → Cyanidin 3-O-(6-O-p-coumaroyl)glucoside + CoA in the cytosol. 4-hydroxycinnamoyl-CoA:cyanidin-3-O-glucoside 6''-O-acyltransferase, encoded by K21383.
- Cyanidin 3-O-(6-O-p-coumaroyl)glucoside + UDP-glucose → Cyanidin 3-O-(6-O-p-coumaroyl)glucoside-5-O-glucoside + UDP in the cytosol. UDP-alpha-D-glucose:cyanidin-3-O-(6-O-p-coumaroyl)glucoside 5-O-glucosyltransferase, encoded by K12338.
- Cyanidin 3-O-glucoside + UDP-glucose → Cyanidin 3-O-sophoroside + UDP in the cytosol. UDP-alpha-D-glucose:cyanidin 3-O-glucoside 2''-O-glucosyltransferase, encoded by K12933.
- Pelargonidin + UDP-glucose → Pelargonidin 3-O-glucoside + UDP in the cytosol. UDP-glucose:anthocyanidin 3-O-D-glucosyltransferase, encoded by K12930.
- Pelargonidin 3-O-glucoside + 1-O-Sinapoyl-beta-D-glucose → Pelargonin + Sinapate in the cytosol. 1-O-sinapoyl-beta-D-glucose:pelargonidin-3-O-beta-D-glucoside 5-O-beta-D-glucosyltransferase, encoded by K17194.
- Pelargonin + Caffeoyl-CoA → Pelargonidin 3-glucoside 5-caffeoylglucoside + CoA in the cytosol. hydroxycinnamoyl-CoA:anthocyanidin 3,5-diglucoside 5-O-glucoside-6'''-O-hydroxycinnamoyltransferase, encoded by K12936.
- Pelargonin + Caffeoyl-CoA → Pelargonidin 3-O-(6-caffeoyl-beta-D-glucoside) 5-O-beta-D-glucoside + CoA in the cytosol. caffeoyl-CoA:pelargonidin 3,5-di-beta-D-glucoside 6''-O-acyltransferase, encoded by K21383.
- Pelargonidin 3-O-(6-caffeoyl-beta-D-glucoside) 5-O-beta-D-glucoside + Malonyl-CoA → 4'''-Demalonylsalvianin + CoA in the cytosol. malonyl-CoA:pelargonidin-3-O-(6-caffeoyl-beta-D-glucoside)-5-O-beta-D-glucoside 6'''-O-malonyltransferase, encoded by K12934.
- 4'''-Demalonylsalvianin + Malonyl-CoA → Salvianin + CoA in the cytosol. malonyl-CoA:4'''-demalonylsalvianin 4'''-O-malonyltransferase, encoded by K12935.
- Pelargonin + p-Coumaroyl-CoA → Pelargonidin 3-O-beta-D-glucoside 5-O-(6-coumaroyl-beta-D-glucoside) + CoA in the cytosol. hydroxycinnamoyl-CoA:anthocyanidin 3,5-diglucoside 5-O-glucoside-6'''-O-hydroxycinnamoyltransferase, encoded by K12936.
- Pelargonidin 3-O-glucoside + UDP-L-rhamnose → Pelargonidin 3-O-rutinoside + UDP in the cytosol. rxn04617, no gene assigned.
- Pelargonidin 3-O-rutinoside + UDP-glucose → Pelargonidin 3-O-rutinoside 5-O-beta-D-glucoside + UDP in the cytosol. UDP-glucose:pelargonidin 3-O-rutinoside 5-O-beta-D-glucosyltransferase, encoded by K23261.
- Pelargonidin 3-O-glucoside + Caffeoyl-CoA → Pelargonidin 3-O-(6-caffeoyl-beta-D-glucoside) + CoA in the cytosol. caffeoyl-CoA:pelargonidin-3-O-glucoside 6''-O-acyltransferase, encoded by K21383.
- Pelargonidin 3-O-(6-caffeoyl-beta-D-glucoside) + UDP-glucose → Pelargonidin 3-O-(6-caffeoyl-beta-D-glucoside) 5-O-beta-D-glucoside + UDP in the cytosol. rxn07665, no gene assigned.
- Pelargonidin 3-O-glucoside + p-Coumaroyl-CoA → Pelargonidin 3-(6-p-coumaroyl)glucoside + CoA in the cytosol. 4-hydroxycinnamoyl-CoA:pelargonidin-3-O-glucoside 6''-O-acyltransferase, encoded by K21383.
- Pelargonidin 3-O-glucoside + UDP-D-xylose → Pelargonidin 3-O-beta-D-sambubioside + UDP in the cytosol. UDP-alpha-D-xylose:pelargonidin-3-O-beta-D-glucoside 2'''-O-xylosyltransferase, encoded by K17193.
- Pelargonidin 3-O-beta-D-sambubioside + UDP-glucose → Pelargonidin 5-O-beta-D-glucoside 3-O-beta-D-sambubioside + UDP in the cytosol. UDP-alpha-D-glucose:pelargonidin-3-O-beta-D-sambubioside 5-O-glucosyltransferase, no gene assigned.
- 1-O-Vanilloyl-beta-D-glucose + Pelargonidin 3-O-glucoside → Vanillate + Pelargonidin 3,7-di-O-beta-D-glucoside in the cytosol. 1-O-vanilloyl-beta-D-glucose:pelargonidin-3-O-beta-D-glucoside 7-O-beta-D-glucosyltransferase, encoded by K17192.
- Pelargonidin 3-O-glucoside + UDP-glucose → Pelargonin + UDP in the cytosol. UDP-alpha-D-glucose:pelargonidin-3-O-beta-D-glucoside 5-O-glucosyltransferase, encoded by K12338.
- Pelargonidin 3-O-glucoside + Malonyl-CoA → Pelargonidin 3-O-(6-O-malonyl-beta-D-glucoside) + CoA in the cytosol. malonyl-CoA:anthocyanidin-3-O-beta-D-glucoside 6''-O-malonyltransferase, encoded by K12931.
- Pelargonidin 3-O-(6-O-malonyl-beta-D-glucoside) + Malonyl-CoA → Pelargonidin 3-O-3'',6''-O-dimalonylglucoside + CoA in the cytosol. rxn07674, encoded by K12932.
- Pelargonidin 3-O-glucoside + UDP-glucose → Pelargonidin 3-O-sophoroside + UDP in the cytosol. UDP-alpha-D-glucose:pelargonidin-3-O-glucoside 2''-O-glucosyltransferase, encoded by K12933.